A KEGG organism pathway
Organism: Dehalococcoides mccartyi BTF08 (Prokaryotes > Bacteria > Chloroflexota > Dehalococcoides)
Genes are placed on KEGG's reference pathway by orthology. The organism may not use every step.

[Reactions]
* L-Glutamate <=> Ammonia + 2-Oxoglutarate. L-Glutamate + NADP+ + H2O <=> 2-Oxoglutarate + Ammonia + NADPH + H+ (R00248, EC 1.4.1.13). Catalysed by glutamate synthase (NADPH) small chain: btf_36.
* L-Glutamine + 2-Oxoglutarate => L-Glutamate. 2 L-Glutamate + NADP+ <=> L-Glutamine + 2-Oxoglutarate + NADPH + H+ (R00114, EC 1.4.1.13). Catalysed by glutamate synthase (NADPH) small chain: btf_36.
* L-Glutamate => L-Glutamine. ATP + L-Glutamate + Ammonia <=> ADP + Orthophosphate + L-Glutamine (R00253, EC 6.3.1.2). Catalysed by glutamine synthetase: glnA (btf_1024), btf_1418.
* L-Glutamine => Ammonia + L-Glutamate. L-Glutamine + H2O <=> L-Glutamate + Ammonia (R00256, EC 3.5.1.2, 6.3.5.5). Catalysed by carbamoyl-phosphate synthase large subunit: carB (btf_1082); carbamoyl-phosphate synthase small subunit: carA (btf_1081); phosphoribosylformylglycinamidine synthase subunit PurQ / glutaminase: purQ (btf_346).
* L-Glutamine => Carbamoyl phosphate. 2 ATP + L-Glutamine + HCO3- + H2O <=> 2 ADP + Orthophosphate + L-Glutamate + Carbamoyl phosphate (R00575, EC 6.3.5.5). Catalysed by carbamoyl-phosphate synthase large subunit: carB; carbamoyl-phosphate synthase small subunit: carA.
* L-Glutamine => D-Glucosamine 6-phosphate. L-Glutamine + D-Fructose 6-phosphate <=> L-Glutamate + D-Glucosamine 6-phosphate (R00768, EC 2.6.1.16). Catalysed by glutamine---fructose-6-phosphate transaminase (isomerizing): glmS (btf_494).
* L-Glutamine => 5-Phosphoribosylamine. 5-Phosphoribosylamine + Diphosphate + L-Glutamate <=> L-Glutamine + 5-Phospho-alpha-D-ribose 1-diphosphate + H2O (R01072, EC 2.4.2.14). Catalysed by amidophosphoribosyltransferase: purF (btf_1292).
* Pyruvate => L-Alanine. L-Alanine + NAD+ + H2O <=> Pyruvate + Ammonia + NADH + H+ (R00396, EC 1.4.1.1). Catalysed by alanine dehydrogenase: arcB (btf_92).
* L-Aspartate => Oxaloacetate. L-Aspartate + H2O + Oxygen <=> Oxaloacetate + Ammonia + Hydrogen peroxide (R00357, EC 1.4.3.16). Catalysed by L-aspartate oxidase: nadB (btf_1260).
* L-Aspartate => N6-(1,2-Dicarboxyethyl)-AMP. GTP + IMP + L-Aspartate <=> GDP + Orthophosphate + N6-(1,2-Dicarboxyethyl)-AMP (R01135, EC 6.3.4.4). Catalysed by adenylosuccinate synthase: purA (btf_925).
* N6-(1,2-Dicarboxyethyl)-AMP => Fumarate. N6-(1,2-Dicarboxyethyl)-AMP <=> Fumarate + AMP (R01083, EC 4.3.2.2). Catalysed by adenylosuccinate lyase: purB (btf_761).
* L-Aspartate => N-Carbamoyl-L-aspartate. Carbamoyl phosphate + L-Aspartate <=> Orthophosphate + N-Carbamoyl-L-aspartate (R01397, EC 2.1.3.2). Catalysed by aspartate carbamoyltransferase catalytic subunit: pyrB (btf_1079).
* L-Aspartate => N-(L-Arginino)succinate. ATP + L-Citrulline + L-Aspartate <=> AMP + Diphosphate + N-(L-Arginino)succinate (R01954, EC 6.3.4.5). Catalysed by argininosuccinate synthase: argG (btf_1138).
* N-(L-Arginino)succinate => Fumarate. N-(L-Arginino)succinate <=> Fumarate + L-Arginine (R01086, EC 4.3.2.1). Catalysed by argininosuccinate lyase: argH (btf_1139).

Name of this pathway: Alanine, aspartate and glutamate metabolism - Dehalococcoides mccartyi BTF08
KEGG pathway dmc00250
Class: Metabolism > Amino acid metabolism
